Secondary transporters in an organism or community that the file does not name
Subsystem of SRR9220801.asm1 (Gibbons-Lab/2021_microbiome_course_data), a genome-scale metabolic model of an organism or community that the file does not name. It holds 7 reactions and 10 genes.
The model file names no subsystems; reactions are grouped by the subsystem or pathway that their identifiers have in BiGG, VMH, KEGG or MetaCyc, so a group may be only a fragment of its pathway.

1. CAt6
   Calcium [cytosol] + Sodium [extracellular space] ⇌ Calcium [extracellular space] + Sodium [cytosol]
   Genes: k141_44_27

2. 2-dehydro-3-deoxy-D-gluconate transport via proton symport, reversible (DDGLCNt2r)
   2-Dehydro-3-deoxy-D-gluconate [extracellular space] + H+ [extracellular space] → 2-Dehydro-3-deoxy-D-gluconate [cytosol] + H+ [cytosol]
   Genes: k141_75_11

3. NAt6
   H+ [extracellular space] + Sodium [extracellular space] → H+ [cytosol] + Sodium [cytosol]
   Genes: k141_148_9 or k141_286_21

4. D sorbitol transport in via proton symport (SBTt2)
   H+ [extracellular space] + D-Sorbitol [extracellular space] → H+ [cytosol] + D-Sorbitol [cytosol]
   Genes: k141_183_2

5. XANt3
   Uracil [extracellular space] + Xanthine [extracellular space] → Uracil [cytosol] + Xanthine [cytosol]
   Genes: k141_171_34

6. Major Facilitator(MFS) TCDB:2.A.18.6.3 (r1143)
   L-Aspartate [extracellular space] + Sodium [extracellular space] → L-Aspartate [cytosol] + Sodium [cytosol]
   Genes: k141_319_50 or k141_43_127 or k141_76_109

7. Major Facilitator(MFS) TCDB:2.A.1.14.6 (r2136)
   Sodium [extracellular space] + Phosphate [extracellular space] → Sodium [cytosol] + Phosphate [cytosol]
   Genes: k141_86_9

Genes: k141_44_27, k141_75_11, k141_148_9, k141_286_21, k141_183_2, k141_171_34, k141_319_50, k141_43_127, k141_76_109, k141_86_9